blankName (saracardoso/Metabolic_Models): Tricarboxylic acid cycle and glyoxylate/dicarboxylate metabolism
Organism: Homo sapiens
47 reactions and 53 genes.

reaction | equation | compartment | EC | gene rule | PMID
MAR04111 | H+ + oxalosuccinate => AKG + CO2 | cytosol | 1.1.1.42 | IDH1 or IDH2 | 16489927, 9866202
MAR04112 | H+ + oxalosuccinate => AKG + CO2 | mitochondria | 1.1.1.42 | IDH1 or IDH2 | 16489927, 9866202
MAR04209 | AKG + H+ + thiamin-PP => 3-carboxy-1-hydroxypropyl-ThPP + CO2 | mitochondria | 1.2.4.2 | OGDH or DHTKD1 or OGDHL | 10676873, 3207422
MAR06413 | 3-carboxy-1-hydroxypropyl-ThPP + lipoamide => S-succinyldihydrolipoamide + thiamin-PP | mitochondria | 1.2.4.2 | OGDH or DHTKD1 or OGDHL | 10676873
MAR06414 | CoA + S-succinyldihydrolipoamide <=> dihydrolipoamide + succinyl-CoA | mitochondria | 2.3.1.61 | DLST | 8076640, 9620315
MAR03787 | acetoacetate + succinyl-CoA => acetoacetyl-CoA + succinate | mitochondria | 2.8.3.5 | OXCT1 or OXCT2 | 8751852 Closed in the default model.
MAR04147 | CoA + GTP + succinate <=> GDP + Pi + succinyl-CoA | mitochondria | 6.2.1.4 | (SUCLG1 and SUCLG2) or (SUCLA2 and SUCLG1) | 2943604, 3422742, 3956747, 9765291
MAR04152 | ADP + Pi + succinyl-CoA <=> ATP + CoA + succinate | mitochondria | 6.2.1.5 | (SUCLG1 and SUCLG2) or (SUCLA2 and SUCLG1) | 2943604, 3956747, 9765291
MAR04652 | fumarate + ubiquinol <=> succinate + ubiquinone | mitochondria | 1.3.5.1 | SDHA and SDHB and SDHC and SDHD | 2843227
MAR08743 | FADH2 + fumarate <=> FAD + succinate | mitochondria | 1.3.5.1 | SDHA and SDHB and SDHC and SDHD | -
MAR05297 | AKG + CoA + NAD+ => CO2 + NADH + succinyl-CoA | mitochondria | 1.2.4.2 | DLD and OGDH and DLST | 18004749, 18206986, 3207422
MAR06411 | AKG + H+ + lipoamide => CO2 + S-succinyldihydrolipoamide | mitochondria | 1.2.4.2 | OGDH or DHTKD1 or OGDHL | 10676873
MAR04113 | H+ + oxalosuccinate => AKG + CO2 | peroxisome | 1.1.1.42 | IDH1 or IDH2 | 16489927, 9866202
MAR04149 | ATP + citrate + CoA => acetyl-CoA + ADP + OAA + Pi | cytosol | 2.3.3.8 | ACLY | 1371749, 7417478 Closed in the default model.
MAR04139 | H+ + NADH + OAA => malate + NAD+ | cytosol | 1.1.1.37 | MDH1 or MDH1B | 6625603, 7305925 Closed in the default model.
MAR04408 | fumarate + H2O => malate | cytosol | 4.2.1.2 | FH | 7287666 Closed in the default model.
MAR04410 | fumarate + H2O => malate | mitochondria | 4.2.1.2 | FH | 7287666 Closed in the default model.
MAR04141 | H+ + NADH + OAA <=> malate + NAD+ | mitochondria | 1.1.1.37 | MDH2 | 6625603, 7305925
MAR04454 | citrate <=> isocitrate | cytosol | 4.2.1.3 | ACO1 or IREB2 | 15263083, 16511074
MAR00710 | isocitrate + NADP+ => AKG + CO2 + NADPH | cytosol | 1.1.1.42 | IDH1 or IDH2 | 10521434, 15173171
MAR04585 | H+ + NADPH + oxalosuccinate <=> isocitrate + NADP+ | cytosol | 1.1.1.42 | IDH1 or IDH2 | 10521434, 16489927, 9866202
MAR04458 | cis-aconitate + H2O <=> citrate | mitochondria | 4.2.1.3 | ACO2 or ACO1 | 15263083, 16511074
MAR04145 | citrate + CoA + H+ <=> acetyl-CoA + H2O + OAA | mitochondria | 2.3.3.1, 2.3.3.3 | CS | 12549038
MAR04456 | citrate <=> isocitrate | mitochondria | 4.2.1.3 | ACO2 or ACO1 | 15263083, 16511074
MAR03957 | isocitrate + NAD+ => AKG + CO2 + NADH | mitochondria | 1.1.1.41 | IDH3G or IDH3B or IDH3A | -
MAR03958 | isocitrate + NADP+ => AKG + CO2 + NADPH | mitochondria | 1.1.1.42 | IDH1 or IDH2 | -
MAR04586 | H+ + NADPH + oxalosuccinate <=> isocitrate + NADP+ | mitochondria | 1.1.1.42 | IDH1 or IDH2 | 10521434, 16489927, 9866202
MAR04588 | H+ + NADH + oxalosuccinate <=> isocitrate + NAD+ | mitochondria | 1.1.1.42 | IDH1 or IDH2 | 10521434, 16489927, 18484410, 9866202
MAR04589 | cis-aconitate + H2O <=> isocitrate | mitochondria | 4.2.1.3 | ACO2 or ACO1 | 15263083, 16511074
MAR05294 | citrate => acetate + OAA | mitochondria | 4.1.-.- | CLYBL | 11741334
MAR04465 | H+ + hydroxypyruvate + NADPH => glycerate + NADP+ | cytosol | 1.1.1.79, 1.1.1.81 | GRHPR | 2689175, 4835376, 8120891, 9463747
MAR08781 | ATP + glycerate => 2-phospho-D-glycerate + ADP + H+ | cytosol | - | - | - Closed in the default model.
MAR04587 | H+ + NADPH + oxalosuccinate <=> isocitrate + NADP+ | peroxisome | 1.1.1.42 | IDH1 or IDH2 | 10521434, 16489927, 9866202
MAR07706 | glycolate + O2 => glyoxalate + H2O2 | peroxisome | 1.1.3.15 | HAO1 or HAO2 | - Closed in the default model.
MAR07704 | glyoxalate + H2O + O2 => H+ + H2O2 + oxalate | peroxisome | 1.1.3.15 | HAO1 or HAO2 | - Closed in the default model.
MAR08772 | ATP + D-xylulose => ADP + D-xylulose-1-phosphate + H+ | cytosol | 2.7.1.3 | KHK | -
MAR08773 | D-xylulose-1-phosphate <=> DHAP + glycolaldehyde | cytosol | 4.1.2.13 | ALDOC or ALDOB or ALDOA or LOC112694756 | -
MAR08775 | glycolaldehyde + H2O + NAD+ => glycolate + 2 H+ + NADH | cytosol | 1.2.1.4, 1.2.1.5 | ALDH3B1 or ALDH3A2 or ALDH3A1 or ALDH3B2 or ALDH9A1 or ALDH7A1 or ALDH1A3 | -
MAR08774 | H+ + hydroxypyruvate => CO2 + glycolaldehyde | cytosol | - | - | - Closed in the default model.
MAR08777 | H+ + hydroxypyruvate => CO2 + glycolaldehyde | mitochondria | - | - | -
MAR08778 | glycolaldehyde + H2O + NAD+ => glycolate + 2 H+ + NADH | mitochondria | 1.2.1.3 | ALDH3A2 or ALDH2 or ALDH1B1 or ALDH9A1 or ALDH7A1 | -
MAR08779 | glyoxalate + H+ + NADPH => glycolate + NADP+ | mitochondria | - | GRHPR | -
MAR08780 | glyoxalate + H2O + NAD+ => 2 H+ + NADH + oxalate | cytosol | 1.1.1.27 | LDHB or UEVLD or LDHC or LDHAL6A or LDHD or LDHAL6B | -
MAR08782 | H+ + hydroxypyruvate + NADH => glycerate + NAD+ | cytosol | 1.1.1.79, 1.1.1.81 | GRHPR | -
Hydroxypyruvate Reductase (NADH) | 3 H+ + 2 hydroxypyruvate + NADH => NAD+ + 2 (S)-Glycerate | cytosol | 1.1.1.27 | (LDHB and LDHA) or LDHB or LDHA or LDHC or LDHAL6A or LDHD or LDHAL6B | 14635115, 5635456
Malate Dehydrogenase, Peroxisomal | NAD+ + malate => H+ + NADH + OAA | peroxisome | - | - | 17173541 Closed in the default model.
Citrate Lyase | citrate => acetate + OAA | cytosol | 4.1.3.6 | CLYBL | 11741334

Genes: IDH1, IDH2, OXCT1, OXCT2, IDH3G, IDH3B, IDH3A, MDH1, MDH1B, MDH2, CS, SUCLG1, SUCLG2, SUCLA2, ACLY, OGDH, DHTKD1, OGDHL, FH, ACO1, IREB2, ACO2, GRHPR, SDHA, SDHB, SDHC, SDHD, CLYBL, DLD, DLST, HAO1, HAO2, KHK, ALDOC, ALDOB, ALDOA, LOC112694756, ALDH3B1, ALDH3A2, ALDH3A1, ALDH3B2, ALDH9A1, ALDH7A1, ALDH1A3, ALDH2, ALDH1B1, LDHB, UEVLD, LDHC, LDHAL6A, LDHD, LDHAL6B, LDHA